# Degradation of aromatic compounds - Rahnella victoriana
KEGG pathway rvc01220
Organism: Rahnella victoriana (Prokaryotes > Bacteria > Enterobacteria > Rahnella)
The steps and any description are KEGG's general ones. This genome's genes are matched to them by orthology.
Class: Pathway map

## Reactions
- 2-Hydroxymuconate <=> gamma-Oxalocrotonate (R03966, EC 5.3.2.6). Catalysed by 4-oxalocrotonate tautomerase: J9880_08400, J9880_08560, J9880_24520.
- Acetaldehyde => Acetyl-CoA. Acetaldehyde + CoA + NAD+ <=> Acetyl-CoA + NADH + H+ (R00228, EC 1.2.1.10). Catalysed by acetaldehyde dehydrogenase / alcohol dehydrogenase: adhE (J9880_20180).
- 2-Hydroxy-5-methyl-cis,cis-muconate <=> 2-Oxo-5-methyl-cis-muconate (R05389, EC 5.3.2.6). Catalysed by 4-oxalocrotonate tautomerase: J9880_08400, J9880_08560, J9880_24520.
- 4-Methylbenzyl alcohol => p-Tolualdehyde. 4-Methylbenzyl alcohol + NAD+ <=> p-Tolualdehyde + NADH + H+ (R05282, EC 1.1.1.90). Catalysed by aryl-alcohol dehydrogenase: J9880_14720.
- 2-Methylbenzyl alcohol => 2-Methylbenzaldehyde. 2-Methylbenzyl alcohol + NAD+ <=> 2-Methylbenzaldehyde + NADH + H+ (R05348, EC 1.1.1.90). Catalysed by aryl-alcohol dehydrogenase: J9880_14720.
- 3-Methylbenzyl alcohol => 3-Methylbenzaldehyde. 3-Methylbenzyl alcohol + NAD+ <=> 3-Methylbenzaldehyde + NADH + H+ (R05347, EC 1.1.1.90). Catalysed by aryl-alcohol dehydrogenase: J9880_14720.
- 2-Oxo-2,3-dihydrofuran-5-acetate => 3-Oxoadipate. 2-Oxo-2,3-dihydrofuran-5-acetate + H2O <=> 3-Oxoadipate (R02991, EC 3.1.1.24). Catalysed by 3-oxoadipate enol-lactonase: J9880_08550.
- Benzyl alcohol => Benzaldehyde. Benzyl alcohol + NAD+ <=> Benzaldehyde + NADH + H+ (R01763, EC 1.1.1.90). Catalysed by aryl-alcohol dehydrogenase: J9880_14720.
- 2-Carboxy-2,5-dihydro-5-oxofuran-2-acetate => 2-Oxo-2,3-dihydrofuran-5-acetate. 2-Carboxy-2,5-dihydro-5-oxofuran-2-acetate <=> 2-Oxo-2,3-dihydrofuran-5-acetate + CO2 (R03470, EC 4.1.1.44). Catalysed by 4-carboxymuconolactone decarboxylase: J9880_13690.
- Phenol => 4-Hydroxybenzoate. 4-Hydroxybenzoate <=> Phenol + CO2 (R01238, EC 4.1.1.61). Catalysed by vanillate/4-hydroxybenzoate decarboxylase subunit C: J9880_22810; flavin prenyltransferase: J9880_12575, J9880_14000, J9880_23890; vanillate/4-hydroxybenzoate decarboxylase subunit D: J9880_22805.
- 1-Hydroxymethylnaphthalene => 1-Naphthaldehyde. 1-Hydroxymethylnaphthalene + NAD+ <=> 1-Naphthaldehyde + NADH + H+ (R06917, EC 1.1.1.1). Catalysed by S-(hydroxymethyl)glutathione dehydrogenase / alcohol dehydrogenase: J9880_14985; acetaldehyde dehydrogenase / alcohol dehydrogenase: adhE; alcohol dehydrogenase, propanol-preferring: adhP (J9880_21185); alcohol dehydrogenase: fucO (J9880_04740).
- (2-Naphthyl)methanol => 2-Naphthaldehyde. (2-Naphthyl)methanol + NAD+ <=> 2-Naphthaldehyde + NADH + H+ (R06927, EC 1.1.1.1). Catalysed by S-(hydroxymethyl)glutathione dehydrogenase / alcohol dehydrogenase: J9880_14985; acetaldehyde dehydrogenase / alcohol dehydrogenase: adhE; alcohol dehydrogenase, propanol-preferring: adhP; alcohol dehydrogenase: fucO.
